Arginine and Proline Metabolism in an organism that the file does not name
Subsystem of OptFlux repository model iPC815, a genome-scale metabolic model of an organism that the file does not name. It holds 30 reactions and 30 genes.

reaction | equation | compartment | EC | gene rule | PMID
arginine decarboxylase | L-arginine + H+ -> agmatine + CO2 | periplasm | 4.1.1.19 | YPO0929 | -
4-aminobutyrate transaminase | 4-Aminobutanoate + 2-Oxoglutarate -> L-Glutamate + Succinic semialdehyde | cytosol | 2.6.1.19 | YPO2844 | -
glutamate 5-kinase | ATP + L-Glutamate -> ADP + L-Glutamate 5-phosphate | cytosol | 2.7.2.11 | YPO3222 | -
glutamate-5-semialdehyde dehydrogenase | H+ + L-Glutamate 5-phosphate + NADPH -> NADP+ + Phosphate + L-Glutamate 5-semialdehyde | cytosol | 1.2.1.41 | YPO3221 | -
N-acetylglutamate synthase | Acetyl-CoA + L-Glutamate -> H+ + N-Acetyl-L-glutamate + CoA | cytosol | 2.3.1.1 | YPO1022 | -
acetylglutamate kinase | ATP + N-Acetyl-L-glutamate -> ADP + N-Acetyl-L-glutamyl 5-phosphate | cytosol | 2.7.2.8 | YPO3925 | -
N-acetyl-g-glutamyl-phosphate reductase | NADP+ + Phosphate + N-Acetyl-L-glutamate 5-semialdehyde <-> H+ + NADPH + N-Acetyl-L-glutamyl 5-phosphate | cytosol | 1.2.1.38 | YPO3927 | -
acetylornithine transaminase | N2-Acetyl-L-ornithine + 2-Oxoglutarate <-> N-Acetyl-L-glutamate 5-semialdehyde + L-Glutamate | cytosol | 2.6.1.11 | YPO1962 | -
N-acetylornithine deacetylase | N-Acetyl-L-glutamate 5-semialdehyde + H2O -> Acetate + L-Glutamate 5-semialdehyde | cytosol | - | YPO3928 | -
succinate-semialdehyde dehydrogenase (NADP) | NADP+ + H2O + Succinic semialdehyde -> 2 H+ + NADPH + Succinate | cytosol | 1.2.1.16, 1.2.1.79 | YPO1290 | -
adenosylmethionine decarboxylase | H+ + S-Adenosyl-L-methionine -> CO2 + S-Adenosylmethioninamine | cytosol | 4.1.1.50 | YPO3412 | -
spermidine synthase | S-Adenosylmethioninamine + Putrescine -> H+ + 5-Methylthioadenosine + Spermidine | cytosol | 2.5.1.16 | YPO3411 | -
methylthioadenosine nucleosidase | 5-Methylthioadenosine + H2O -> 5-Methylthio-D-ribose + Adenine | cytosol | 3.2.2.16, 3.2.2.9 | YPO3384 | -
Spermidine acetyltransferase (N8) | Acetyl-CoA + Spermidine -> H+ + CoA + N8-Acetylspermidine | cytosol | 2.3.1.57, 2.6.1.29 | YPO2830 | -
Spermidine acetyltransferase | Acetyl-CoA + Spermidine -> H+ + N1-Acetylspermidine + CoA | cytosol | 2.3.1.57 | YPO2830 | -
aminopeptidase (pro-gly) | L-Prolinylglycine + H2O -> Glycine + L-Proline | cytosol | - | ((YPO3441 or YPO3230) or YPO1414) or YPO2889 | -
Proline dehydrogenase | FAD + L-Proline -> H+ + 1-Pyrroline-5-carboxylate + FADH2 | cytosol | 1.5.-.-, 1.5.99.8 | YPO1851 | -
pyrroline-5-carboxylate reductase | 2 H+ + 1-Pyrroline-5-carboxylate + NADPH -> NADP+ + L-Proline | cytosol | 1.5.1.2 | YPO0942 | -
1-pyrroline-5-carboxylate dehydrogenase | NAD+ + 1-Pyrroline-5-carboxylate + 2 H2O -> H+ + NADH + L-Glutamate | cytosol | 1.2.1.88, 1.5.1.12 | YPO1851 | -
carbamoyl-phosphate synthase (glutamine-hydrolysing) | 2 ATP + Bicarbonate + L-Glutamine + H2O -> 2 ADP + 2 H+ + Carbamoyl phosphate + Phosphate + L-Glutamate | cytosol | 6.3.5.5 | YPO0481 and YPO0482 | -
ornithine carbamoyltransferase | Carbamoyl phosphate + Ornithine <-> L-Citrulline + H+ + Phosphate | cytosol | 2.1.3.3 | YPO3446 | -
argininosuccinate synthase | L-Citrulline + ATP + L-Aspartate -> AMP + H+ + Diphosphate + N(omega)-(L-Arginino)succinate | cytosol | 6.3.4.5 | YPO1570 | -
argininosuccinate lyase | N(omega)-(L-Arginino)succinate <-> L-arginine + Fumarate | cytosol | 4.3.2.1 | YPO3924 | -
Arginine succinyltransferase | L-arginine + Succinyl-CoA -> H+ + N2-Succinyl-L-arginine + CoA | cytosol | 2.3.1.109 | YPO1963 | -
Succinylarginine dihydrolase | 2 H+ + N2-Succinyl-L-arginine + 2 H2O -> CO2 + N2-Succinyl-L-ornithine + 2 Ammonium | cytosol | 3.5.3.23 | YPO1965 | -
Succinylornithine transaminase | N2-Succinyl-L-ornithine + 2-Oxoglutarate -> N2-Succinyl-L-glutamate 5-semialdehyde + L-Glutamate | cytosol | 2.6.1.81 | YPO1962 | -
Succinylglutamic semialdehyde dehydrogenase | NAD+ + N2-Succinyl-L-glutamate 5-semialdehyde + H2O -> 2 H+ + NADH + N2-Succinyl-L-glutamate | cytosol | 1.2.1.71 | YPO1964 | -
Succinylglutamate desuccinylase | N2-Succinyl-L-glutamate + H2O -> L-Glutamate + Succinate | cytosol | 3.5.1.96 | YPO1966 | -
acetylornithine deacetylase | N2-Acetyl-L-ornithine + H2O -> Ornithine + Acetate | cytosol | 3.5.1.14, 3.5.1.16 | YPO3928 | -
Ornithine Decarboxylase | H+ + Ornithine -> CO2 + Putrescine | cytosol | 4.1.1.17 | YPO0960 | -

Genes: YPO0929, YPO3928, YPO3222, YPO1290, YPO0960, YPO2844, YPO3927, YPO3412, YPO1966, YPO1570, YPO3924, YPO1022, YPO3925, YPO3441, YPO3230, YPO1414, YPO2889, YPO2830, YPO0942, YPO1851, YPO1962, YPO0481, YPO0482, YPO3411, YPO3446, YPO3221, YPO3384, YPO1965, YPO1964, YPO1963